KBase model GCF_000011305.1: Riboflavin metabolism
Organism: Corynebacterium efficiens YS-314
9 reactions and 5 genes.
The model file names no subsystems; reactions are grouped by the subsystem or pathway that their identifiers have in BiGG, VMH, KEGG or MetaCyc, so a group may be only a fragment of its pathway.

- D-Ribulose5-phosphate => Formate + H+ + 3-4-dihydroxy-2-butanone4-phosphate in the cytosol. D-ribulose 5-phosphate formate-lyase (L-3,4-dihydroxybutan-2-one 4-phosphate-forming) (EC 4.1.99.12), encoded by CE_RS08535. KEGG R07281.
- 4--1-D-Ribitylamino-5-aminouracil + 3-4-dihydroxy-2-butanone4-phosphate <=> 2 H2O + Phosphate + H+ + 6-7-Dimethyl-8--1-D-ribityllumazine in the cytosol. 5-amino-6-(D-ribitylamino)uracil butanedionetransferase (EC 2.5.1.78), encoded by CE_RS08530. KEGG R04457.
- H+ + 2 6-7-Dimethyl-8--1-D-ribityllumazine => Riboflavin + 4--1-D-Ribitylamino-5-aminouracil in the cytosol. 6,7-Dimethyl-8-(1-D-ribityl)lumazine:6,7-dimethyl-8-(1-D-ribityl)lumazine 2,3-butanediyltransferase (EC 2.5.1.9), encoded by CE_RS08540. KEGG R00066.
- ATP + Riboflavin <=> ADP + FMN + H+ in the cytosol. ATP:riboflavin 5'-phosphotransferase (EC 2.7.1.26), encoded by CE_RS09340. KEGG R00549.
- ATP + FMN => PPi + FAD in the cytosol. ATP:FMN adenylyltransferase (EC 2.7.7.2), encoded by CE_RS09340. KEGG R00161.
- 3 H2O + GTP => PPi + Formate + 3 H+ + 2,5-Diamino-6-(5'-phosphoribosylamino)-4-pyrimidineone in the cytosol. GTP 7,8-8,9-dihydrolase (diphosphate-forming) (EC 3.5.4.25), encoded by CE_RS08535. KEGG R00425.
- H2O + H+ + 2,5-Diamino-6-(5'-phosphoribosylamino)-4-pyrimidineone => NH3 + 5-Amino-6--5-phosphoribosylaminouracil in the cytosol. 2,5-Diamino-6-hydroxy-4-(5-phosphoribosylamino)-pyrimidine 2-aminohydrolase (EC 3.5.4.26), encoded by CE_RS08545. KEGG R03459.
- NADP + 5-Amino-6--5-phosphoribitylaminouracil <=> NADPH + H+ + 5-Amino-6--5-phosphoribosylaminouracil in the cytosol. 5-amino-6-(5-phosphoribitylamino)uracil:NADP+ 1'-oxidoreductase (EC 1.1.1.193), encoded by CE_RS08545. KEGG R03458.
- H2O + 5-Amino-6--5-phosphoribitylaminouracil => Phosphate + 4--1-D-Ribitylamino-5-aminouracil in the cytosol. pyrimidine phosphatase (EC 3.1.3.-, 3.1.3.104), no gene assigned. KEGG R07280.